One subsystem of Gut microbiome atlas model msp_0041, a genome-scale metabolic model of Prevotella copri 1 (metagenomic species pangenome msp_0041): 17 reactions.
The model file names no subsystems; reactions are grouped by the subsystem or pathway that their identifiers have in BiGG, VMH, KEGG or MetaCyc, so a group may be only a fragment of its pathway.

- NAD + D-Mannitol ⇌ NADH + H+ + D-Fructose in the cytosol. D-Mannitol:NAD+ 2-oxidoreductase (EC 1.1.1.11, 1.1.1.67), no gene assigned.
- NAD + Sorbitol ⇌ NADH + H+ + D-Fructose in the cytosol. D-Glucitol:NAD+ 2-oxidoreductase (EC 1.1.1.14, 1.1.1.15), no gene assigned.
- H+ + D-Fructose + Protein N-pros-phosphohistidine → D-fructose-1-phosphate + Protein histidine in the cytosol. Protein-N(pai)-phosphohistidine:sugar N(pai)-phosphotransferase (EC 2.7.1.69), no gene assigned.
- ATP + D-fructose-1-phosphate → ADP + D-fructose-1,6-bisphosphate in the cytosol. ATP:D-fructose-1-phosphate 6-phosphotransferase (EC 2.7.1.56), no gene assigned.
- D-fructose-1-phosphate → Glycerone-phosphate + D-Glyceraldehyde in the cytosol. D-Fructose 1-phosphate D-glyceraldehyde-3-phosphate-lyase (EC 4.1.2.13), no gene assigned.
- L-Rhamnulose 1-phosphate ⇌ Glycerone-phosphate + L-Lactaldehyde in the cytosol. L-Rhamnulose-1-phosphate lactaldehyde-lyase (EC 4.1.2.19), no gene assigned.
- NADPH + D-Glucose + H+ → NADP + Sorbitol in the cytosol. alpha-D-Glucose:NADP+ 1-oxidoreductase (EC 1.1.1.21), no gene assigned.
- L-Rhamnose ⇌ L-Rhamnulose in the cytosol. L-Rhamnose ketol-isomerase (EC 5.3.1.14), no gene assigned.
- ATP + L-Rhamnulose ⇌ ADP + L-Rhamnulose 1-phosphate in the cytosol. ATP:L-rhamnulose 1-phosphotransferase (EC 2.7.1.5), no gene assigned.
- ATP + L-Fucose ⇌ ADP + L-Fucose 1-phosphate in the cytosol. ATP:6-deoxy-L-galactose 1-phosphotransferase (EC 2.7.1.52), no gene assigned.
- L-Fucose ⇌ L-Fuculose in the cytosol. L-Fucose ketol-isomerase (EC 5.3.1.25), no gene assigned.
- ATP + L-Fuculose → ADP + L-Fuculose1-phosphate in the cytosol. ATP:L-fuculose 1-phosphotransferase (EC 2.7.1.51), no gene assigned.
- H+ + D-Mannose + Protein N-pros-phosphohistidine → D-mannose-6-phosphate + Protein histidine in the cytosol. Protein-N(pai)-phosphohistidine:sugar N(pai)-phosphotransferase (EC 2.7.1.69), no gene assigned.
- D-mannose-6-phosphate ⇌ D-Mannose1-phosphate in the cytosol. D-Mannose 6-phosphate 1,6-phosphomutase (EC 5.4.2.8), no gene assigned.
- GTP + D-Mannose1-phosphate ⇌ PPi + GDP-mannose in the cytosol. GTP:alpha-D-mannose-1-phosphate guanylyltransferase (EC 2.7.7.13), no gene assigned.
- GDP-mannose → H2O + GDP-4-dehydro-D-rhamnose in the cytosol. GDPmannose 4,6-hydro-lyase (EC 4.2.1.47), no gene assigned.
- NADPH + H+ + GDP-4-dehydro-D-rhamnose → NADP + GDP-L-fucose in the cytosol. GDP-L-fucose:NADP+ 4-oxidoreductase (3,5-epimerizing) (EC 1.1.1.271), no gene assigned.

Subsystem: Fructose and mannose metabolism